One subsystem of Phycisphaera-mikurensis (paromita98/RECONSTRUCTION-OF-GENOME-SCALE-METABOLIC-MODEL), a genome-scale metabolic model of Phycisphaera mikurensis: 8 reactions and 6 genes.

1. Ferrocytochrome-c:oxygen oxidoreductase, EC 1.9.3.1
   4 H+ + O2 + 4 Cytochrome c2+ -> 2 H2O + 4 Cytochrome c3+  (cytosol)
   Genes: NC_017080_1_3492800_3494557 and NC_017080_1_3494801_3496156 and NC_017080_1_3496261_3496698

2. NADH:ubiquinone oxidoreductase, EC 1.6.5.9
   H+ + NADH + Q -> NAD + QH2  (cytosol)
   Genes: NC_017080_1_1968003_1969277

3. fumarate reductase, EC 1.3.5.1
   Fumarate + Menaquinol 8 -> Succinate + Menaquinone 8  (cytosol)
   Genes: NC_017080_1_1790169_1789537 or NC_017080_1_2702126_2700492

4. fumarate reductase complex (i.e. FRD, involved in anaerobic respiration, repressed in aerobic respiration), EC 1.3.5.1
   Succinate + Ubiquinone-8 -> Fumarate + Ubiquinol-8  (cytosol)
   Genes: NC_017080_1_1790169_1789537 or NC_017080_1_2702126_2700492

5. fumarate reductase, EC 1.3.5.1
   Fumarate + 2-Demethylmenaquinol 8 -> Succinate + 2-Demethylmenaquinone 8  (cytosol)
   Genes: NC_017080_1_1790169_1789537 or NC_017080_1_2702126_2700492

6. Succinic dehydrogenase, EC 1.3.5.1
   Succinate + Ubiquinone-6 -> Fumarate + Ubiquinol-6  (cytosol)
   Genes: NC_017080_1_1790169_1789537 or NC_017080_1_2702126_2700492

7. succinate dehydrogenase (menaquinol 7:0 proton), EC 1.3.5.1
   Fumarate [cytosol] + mql7 [extracellular space] <-> Succinate [cytosol] + Menaquinone 7 [extracellular space]
   Genes: NC_017080_1_1790169_1789537 or NC_017080_1_2702126_2700492

8. succinate dehydrogenase (methylmenaquinol 7: 0proton), EC 1.3.5.1
   Fumarate [cytosol] + methymenaquinol 7 [extracellular space] -> Succinate [cytosol] + methylmenaquinone 7 [extracellular space]
   Genes: NC_017080_1_1790169_1789537 or NC_017080_1_2702126_2700492

Subsystem: aerobic respiration II (cytochrome c) (yeast)